One subsystem of 76123.5 (emmamglass/PATHGENN), a genome-scale metabolic model of Hoylesella enoeca: 18 reactions and 17 genes.
The model file names no subsystems; reactions are grouped by the subsystem or pathway that their identifiers have in BiGG, VMH, KEGG or MetaCyc, so a group may be only a fragment of its pathway.
The model names genes by KEGG entries, such as mdv:C5Q96_00430. These are probably homologs, not this organism's own genes.

- Pretyrosine + Oxaloacetate <-> Prephenate + L-Aspartate in the cytosol. L-arogenate:2-oxoglutarate aminotransferase (EC 2.6.1.57, 2.6.1.78), encoded by mdv:C5Q96_00430.
- NAD + Prephenate -> NADH + CO2 + p-hydroxyphenylpyruvate in the cytosol. Prephenate Dehydrogenase (EC 1.3.1.12), encoded by pdn:HMPREF9137_1472.
- H+ + Prephenate -> H2O + CO2 + Phenylpyruvate in the cytosol. Prephenate Dehydratase (EC 4.2.1.51, 4.2.1.91), encoded by peo:AS203_09710.
- Shikimate + NADP <-> NADPH + H+ + 3-Dehydroshikimate in the cytosol. Shikimate 5-Dehydrogenase (EC 1.1.1.25, 1.1.1.282), encoded by puv:PUV_21100 or peo:AS203_05240 or ptp:RCA23_c30470.
- 5-Dehydroquinate <-> 3-Dehydroshikimate + H2O in the cytosol. 3-DEHYDROQUINATE-DEHYDRATASE-RXN (EC 4.2.1.10), encoded by puv:PUV_21100 or peo:AS203_07155.
- ATP + Shikimate <-> ADP + H+ + 3-phosphoshikimate in the cytosol. ATP:shikimate 3-phosphotransferase (EC 2.7.1.71), encoded by peo:AS203_10965.
- Phosphoenolpyruvate + 3-phosphoshikimate -> 5-O--1-Carboxyvinyl-3-phosphoshikimate + Phosphate in the cytosol. 3-Phosphoshikimate 1-Carboxyvinyltransferase (EC 2.5.1.19), encoded by peo:AS203_09070 or emg:BBD33_02220.
- 5-O--1-Carboxyvinyl-3-phosphoshikimate -> Phosphate + Chorismate in the cytosol. Chorismate Synthase (EC 4.2.3.5), encoded by peo:AS203_07135.
- L-Glutamine + Chorismate -> Anthranilate + Pyruvate + L-Glutamate + H+ in the cytosol. ANS (EC 4.1.3.27), encoded by peo:AS203_03740.
- Anthranilate + PRPP -> N-5-phosphoribosyl-anthranilate + PPi + H+ in the cytosol. ANPRT (EC 2.4.2.18), encoded by daa:AKL17_1428.
- N-5-phosphoribosyl-anthranilate <-> 1-(2-carboxyphenylamino)-1-deoxyribulose 5-phosphate in the cytosol. Pra Isomerase (EC 5.3.1.24), encoded by peo:AS203_03745.
- NH3 + Chorismate -> H2O + Pyruvate + H+ + Anthranilate in the cytosol. Chorismate Pyruvate-Lyase (Amino-Accepting; Anthranilate-Forming) (EC 4.1.3.27), encoded by peo:AS203_03740.
- Chorismate -> Prephenate in the cytosol. Chorismate Mutase (EC 5.4.99.5), encoded by pdn:HMPREF9137_1472 or peo:AS203_09720.
- H+ + Pretyrosine -> H2O + CO2 + L-Phenylalanine in the cytosol. L-Arogenate hydro-lyase (decarboxylating) (EC 4.2.1.51, 4.2.1.91), encoded by peo:AS203_09710.
- Indoleglycerol phosphate <-> indol + Glyceraldehyde3-phosphate in the cytosol. (1S,2R)-1-C-(Indol-3-Yl)Glycerol 3-Phosphate D-Glyceraldehyde-3-Phosphate-Lyase (EC 4.1.2.8, 4.2.1.20), encoded by peo:AS203_09845.
- L-Serine + indol -> L-Tryptophan + H2O in the cytosol. L-Serine hydro-lyase (adding indoleglycerol-phosphate) (EC 4.2.1.122, 4.2.1.20), encoded by peo:AS203_09845.
- H2O + Phosphoenolpyruvate + D-Erythrose4-phosphate -> DAHP + Phosphate in the cytosol. Phosphoenolpyruvate:D-Erythrose-4-Phosphate C-(1-Carboxyvinyl)Transferase (Phosphate Hydrolysing, 2-Carboxy-2-Oxoethyl-Forming) (EC 2.5.1.54, 4.1.2.15), no gene assigned.
- DAHP -> Phosphate + 5-Dehydroquinate in the cytosol. 3-Dehydroquinate-Synthase-Rxn.D (EC 4.2.3.4), encoded by peo:AS203_07035.

Genes: peo:AS203_09070, emg:BBD33_02220, peo:AS203_03740, mdv:C5Q96_00430, puv:PUV_21100, peo:AS203_07155, peo:AS203_05240, ptp:RCA23_c30470, peo:AS203_10965, peo:AS203_07035, daa:AKL17_1428, pdn:HMPREF9137_1472, peo:AS203_09720, peo:AS203_03745, peo:AS203_09710, peo:AS203_09845, peo:AS203_07135

Subsystem: Phenylalanine, tyrosine and tryptophan biosynthesis